dipicolinate biosynthesis in Megasphaera sp. MJR8396C
Subsystem of 2775506928_genes (wtscott31/megasphaera-mjr8396c-gem), a genome-scale metabolic model of Megasphaera sp. MJR8396C. It holds 3 reactions and 3 genes.

reaction | equation | compartment | EC | gene rule | PMID
rxn00337_c0: ATP:L-aspartate 4-phosphotransferase | ATP + L-Aspartate <-> ADP + 4-Phospho-L-aspartate | cytosol | 2.7.2.4 | 2776381685 | -
rxn01643_c0: L-Aspartate-4-semialdehyde:NADP+ oxidoreductase (phosphorylating) | Phosphate + NADP + L-Aspartate4-semialdehyde <-> H+ + NADPH + 4-Phospho-L-aspartate | cytosol | 1.2.1.11 | 2776382501 | -
rxn01644_c0: L-Aspartate-4-semialdehyde hydro-lyase (adding pyruvate and cyclizing) | Pyruvate + L-Aspartate4-semialdehyde -> H2O + H+ + (2S,4S)-4-Hydroxy-2,3,4,5-tetrahydrodipicolinate | cytosol | 4.3.3.7 | 2776382502 | -

Genes: 2776381685, 2776382501, 2776382502